Leptolyngbya_sp.O-77 (paromita98/RECONSTRUCTION-OF-GENOME-SCALE-METABOLIC-MODEL): succinate to plastoquinol oxidase
Organism: an organism or community that the file does not name
6 reactions and 2 genes.

1. fumarate reductase, EC 1.3.5.1
   Fumarate + Menaquinol 8 → Succinate + Menaquinone 8  (cytosol)
   Genes: NZ_AP017367_1_1812953_1811457

2. fumarate reductase complex (i.e. FRD, involved in anaerobic respiration, repressed in aerobic respiration), EC 1.3.5.1
   Succinate + Ubiquinone-8 → Fumarate + Ubiquinol-8  (cytosol)
   Genes: NZ_AP017367_1_2051382_2053028

3. fumarate reductase, EC 1.3.5.1
   Fumarate + 2-Demethylmenaquinol 8 → Succinate + 2-Demethylmenaquinone 8  (cytosol)
   Genes: NZ_AP017367_1_1812953_1811457

4. Succinic dehydrogenase, EC 1.3.5.1
   Succinate + Ubiquinone-6 → Fumarate + Ubiquinol-6  (cytosol)
   Genes: NZ_AP017367_1_2051382_2053028

5. succinate dehydrogenase (menaquinol 7:0 proton), EC 1.3.5.1
   Fumarate [cytosol] + mql7 [extracellular space] ⇌ Succinate [cytosol] + Menaquinone 7 [extracellular space]
   Genes: NZ_AP017367_1_1812953_1811457

6. succinate dehydrogenase (methylmenaquinol 7: 0proton), EC 1.3.5.1
   Fumarate [cytosol] + methymenaquinol 7 [extracellular space] → Succinate [cytosol] + methylmenaquinone 7 [extracellular space]
   Genes: NZ_AP017367_1_1812953_1811457